AGORA2 Enterobacter hormaechei YT3: Selenoamino acid metabolism
Organism: Enterobacter hormaechei YT3
3 reactions and 3 genes.

- H2O + selenomethionine ⇌ 2-Oxobutanoate + Methaneselenol + Ammonium in the cytosol. Cystathionine Gamma-Lyase (EC 4.4.1.1), encoded by 1260282.3.2655.peg.
- Selenohomocysteine + L-serine → H2O + Selenocystathionine in the cytosol. Selanocystathionine Beta-Synthase (EC 4.2.1.22), encoded by g.31510.CDS.2814.
- ATP + H2O + Selenide → AMP + phosphate + Selenophosphate in the cytosol. Selenophosphate Synthase (EC 2.7.9.3), encoded by g.31510.CDS.2609.

Genes: 1260282.3.2655.peg, g.31510.CDS.2814, g.31510.CDS.2609